A KEGG organism pathway
Organism: Helicobacter winghamensis (Prokaryotes > Bacteria > Campylobacterota > Helicobacter)
The steps and any description are KEGG's general ones. This genome's genes are matched to them by orthology.

Reaction sequence 1:
Step 1: Pyruvate => (S)-2-Acetolactate. (S)-2-Acetolactate + CO2 <=> 2 Pyruvate (R00226, EC 2.2.1.6). Catalysed by acetolactate synthase I/II/III large subunit: A0Z60_01200; acetolactate synthase I/III small subunit: ilvN (A0Z60_01195).
Step 2: (S)-2-Acetolactate <=> 3-Hydroxy-3-methyl-2-oxobutanoic acid (R05071, EC 1.1.1.86). Catalysed by ketol-acid reductoisomerase: ilvC (A0Z60_01425).
Step 3: 3-Hydroxy-3-methyl-2-oxobutanoic acid => (R)-2,3-Dihydroxy-3-methylbutanoate. (R)-2,3-Dihydroxy-3-methylbutanoate + NADP+ <=> 3-Hydroxy-3-methyl-2-oxobutanoic acid + NADPH + H+ (R04440, EC 1.1.1.86). Catalysed by ketol-acid reductoisomerase: ilvC.
  Alternative to steps 2-3: (S)-2-Acetolactate => (R)-2,3-Dihydroxy-3-methylbutanoate. (R)-2,3-Dihydroxy-3-methylbutanoate + NADP+ <=> (S)-2-Acetolactate + NADPH + H+ (R04439, EC 1.1.1.86). Catalysed by ketol-acid reductoisomerase: ilvC.
Step 4: (R)-2,3-Dihydroxy-3-methylbutanoate => 3-Methyl-2-oxobutanoic acid. (R)-2,3-Dihydroxy-3-methylbutanoate <=> 3-Methyl-2-oxobutanoic acid + H2O (R04441, EC 4.2.1.9). Catalysed by dihydroxy-acid dehydratase: ilvD (A0Z60_07995).
Step 5: 3-Methyl-2-oxobutanoic acid <=> L-Valine. L-Valine + 2-Oxoglutarate <=> 3-Methyl-2-oxobutanoic acid + L-Glutamate (R01214, EC 2.6.1.42). Catalysed by branched-chain amino acid aminotransferase: A0Z60_05520.
Step 6: New starting compound: 2-Oxobutanoate => (S)-2-Aceto-2-hydroxybutanoate. Pyruvate + 2-Oxobutanoate <=> (S)-2-Aceto-2-hydroxybutanoate + CO2 (R08648, EC 2.2.1.6). Catalysed by acetolactate synthase I/II/III large subunit: A0Z60_01200; acetolactate synthase I/III small subunit: ilvN.
Step 7: (S)-2-Aceto-2-hydroxybutanoate <=> (R)-3-Hydroxy-3-methyl-2-oxopentanoate (R05069, EC 1.1.1.86). Catalysed by ketol-acid reductoisomerase: ilvC.
Step 8: (R)-3-Hydroxy-3-methyl-2-oxopentanoate => (R)-2,3-Dihydroxy-3-methylpentanoate. (R)-2,3-Dihydroxy-3-methylpentanoate + NADP+ <=> (R)-3-Hydroxy-3-methyl-2-oxopentanoate + NADPH + H+ (R05068, EC 1.1.1.86). Catalysed by ketol-acid reductoisomerase: ilvC.
Step 9: (R)-2,3-Dihydroxy-3-methylpentanoate => (S)-3-Methyl-2-oxopentanoic acid. (R)-2,3-Dihydroxy-3-methylpentanoate <=> (S)-3-Methyl-2-oxopentanoic acid + H2O (R05070, EC 4.2.1.9). Catalysed by dihydroxy-acid dehydratase: ilvD.
Step 10: (S)-3-Methyl-2-oxopentanoic acid <=> L-Isoleucine. L-Isoleucine + 2-Oxoglutarate <=> (S)-3-Methyl-2-oxopentanoic acid + L-Glutamate (R02199, EC 2.6.1.42). Catalysed by branched-chain amino acid aminotransferase: A0Z60_05520.

Reaction sequence 2:
Step 1: L-Aspartate => 4-Phospho-L-aspartate. ATP + L-Aspartate <=> ADP + 4-Phospho-L-aspartate (R00480, EC 2.7.2.4). Catalysed by aspartate kinase: A0Z60_06940.
Step 2: 4-Phospho-L-aspartate => L-Aspartate 4-semialdehyde. L-Aspartate 4-semialdehyde + Orthophosphate + NADP+ <=> 4-Phospho-L-aspartate + NADPH + H+ (R02291, EC 1.2.1.11). Catalysed by aspartate-semialdehyde dehydrogenase: A0Z60_02675.
Step 3: L-Aspartate 4-semialdehyde => (2S,4S)-4-Hydroxy-2,3,4,5-tetrahydrodipicolinate. L-Aspartate 4-semialdehyde + Pyruvate <=> (2S,4S)-4-Hydroxy-2,3,4,5-tetrahydrodipicolinate + H2O (R10147, EC 4.3.3.7). Catalysed by 4-hydroxy-tetrahydrodipicolinate synthase: A0Z60_06760.
Step 4: (2S,4S)-4-Hydroxy-2,3,4,5-tetrahydrodipicolinate => 2,3,4,5-Tetrahydrodipicolinate. 2,3,4,5-Tetrahydrodipicolinate + NAD+ + H2O <=> (2S,4S)-4-Hydroxy-2,3,4,5-tetrahydrodipicolinate + NADH + H+ (R04198, EC 1.17.1.8). Catalysed by 4-hydroxy-tetrahydrodipicolinate reductase: A0Z60_02025. Alternatively: 2,3,4,5-Tetrahydrodipicolinate + NADP+ + H2O <=> (2S,4S)-4-Hydroxy-2,3,4,5-tetrahydrodipicolinate + NADPH + H+ (R04199, EC 1.17.1.8). Catalysed by 4-hydroxy-tetrahydrodipicolinate reductase: A0Z60_02025.
Step 5: 2,3,4,5-Tetrahydrodipicolinate => N-Succinyl-2-L-amino-6-oxoheptanedioate. Succinyl-CoA + 2,3,4,5-Tetrahydrodipicolinate + H2O <=> CoA + N-Succinyl-2-L-amino-6-oxoheptanedioate (R04365, EC 2.3.1.117). Catalysed by 2,3,4,5-tetrahydropyridine-2,6-dicarboxylate N-succinyltransferase: A0Z60_05095.
Step 6: N-Succinyl-2-L-amino-6-oxoheptanedioate => N-Succinyl-LL-2,6-diaminoheptanedioate. N-Succinyl-LL-2,6-diaminoheptanedioate + 2-Oxoglutarate <=> N-Succinyl-2-L-amino-6-oxoheptanedioate + L-Glutamate (R04475, EC 2.6.1.17). Catalysed by acetylornithine/N-succinyldiaminopimelate aminotransferase: A0Z60_06865.
Step 7: N-Succinyl-LL-2,6-diaminoheptanedioate => LL-2,6-Diaminoheptanedioate. N-Succinyl-LL-2,6-diaminoheptanedioate + H2O <=> Succinate + LL-2,6-Diaminoheptanedioate (R02734, EC 3.5.1.18). Catalysed by succinyl-diaminopimelate desuccinylase: dapE (A0Z60_02880).
Step 8: LL-2,6-Diaminoheptanedioate <=> meso-2,6-Diaminoheptanedioate (R02735, EC 5.1.1.7). Catalysed by diaminopimelate epimerase: A0Z60_08430.
Step 9: meso-2,6-Diaminoheptanedioate => L-Lysine. meso-2,6-Diaminoheptanedioate <=> L-Lysine + CO2 (R00451, EC 4.1.1.20). Catalysed by diaminopimelate decarboxylase: lysA (A0Z60_04195).

Reaction sequence 3:
Step 1: 5-Phospho-alpha-D-ribose 1-diphosphate => 1-(5-Phospho-D-ribosyl)-ATP. 1-(5-Phospho-D-ribosyl)-ATP + Diphosphate <=> ATP + 5-Phospho-alpha-D-ribose 1-diphosphate (R01071, EC 2.4.2.17). Catalysed by ATP phosphoribosyltransferase: A0Z60_01925.
Step 2: 1-(5-Phospho-D-ribosyl)-ATP => Phosphoribosyl-AMP. 1-(5-Phospho-D-ribosyl)-ATP + H2O <=> Phosphoribosyl-AMP + Diphosphate (R04035, EC 3.6.1.31). Catalysed by phosphoribosyl-AMP cyclohydrolase / phosphoribosyl-ATP pyrophosphohydrolase: A0Z60_05510.
Step 3: Phosphoribosyl-AMP => 5-(5-Phospho-D-ribosylaminoformimino)-1-(5-phosphoribosyl)-imidazole-4-carboxamide. Phosphoribosyl-AMP + H2O <=> 5-(5-Phospho-D-ribosylaminoformimino)-1-(5-phosphoribosyl)-imidazole-4-carboxamide (R04037, EC 3.5.4.19). Catalysed by phosphoribosyl-AMP cyclohydrolase / phosphoribosyl-ATP pyrophosphohydrolase: A0Z60_05510.
Step 4: 5-(5-Phospho-D-ribosylaminoformimino)-1-(5-phosphoribosyl)-imidazole-4-carboxamide <=> N-(5'-Phospho-D-1'-ribulosylformimino)-5-amino-1-(5''-phospho-D-ribosyl)-4-imidazolecarboxamide (R04640, EC 5.3.1.16). Catalysed by phosphoribosylformimino-5-aminoimidazole carboxamide ribotide isomerase: hisA (A0Z60_08405).
Step 5: N-(5'-Phospho-D-1'-ribulosylformimino)-5-amino-1-(5''-phospho-D-ribosyl)-4-imidazolecarboxamide => D-erythro-1-(Imidazol-4-yl)glycerol 3-phosphate. N-(5'-Phospho-D-1'-ribulosylformimino)-5-amino-1-(5''-phospho-D-ribosyl)-4-imidazolecarboxamide + L-Glutamine <=> D-erythro-1-(Imidazol-4-yl)glycerol 3-phosphate + 1-(5'-Phosphoribosyl)-5-amino-4-imidazolecarboxamide + L-Glutamate (R04558, EC 4.3.2.10). Catalysed by imidazole glycerol-phosphate synthase subunit HisF: hisF (A0Z60_01345); imidazole glycerol-phosphate synthase subunit HisH: hisH (A0Z60_08410).
Step 6: D-erythro-1-(Imidazol-4-yl)glycerol 3-phosphate => 3-(Imidazol-4-yl)-2-oxopropyl phosphate. D-erythro-1-(Imidazol-4-yl)glycerol 3-phosphate <=> 3-(Imidazol-4-yl)-2-oxopropyl phosphate + H2O (R03457, EC 4.2.1.19). Catalysed by imidazoleglycerol-phosphate dehydratase: hisB (A0Z60_08165).
Step 7: 3-(Imidazol-4-yl)-2-oxopropyl phosphate => L-Histidinol phosphate. L-Histidinol phosphate + 2-Oxoglutarate <=> 3-(Imidazol-4-yl)-2-oxopropyl phosphate + L-Glutamate (R03243, EC 2.6.1.9). Catalysed by histidinol-phosphate aminotransferase: A0Z60_01855.
Step 8: L-Histidinol phosphate => L-Histidinol. L-Histidinol phosphate + H2O <=> L-Histidinol + Orthophosphate (R03013, EC 3.1.3.15). Catalysed by histidinol-phosphatase (PHP family): A0Z60_00560.
Step 9: L-Histidinol => L-Histidinal. L-Histidinol + NAD+ <=> L-Histidinal + NADH + H+ (R03012, EC 1.1.1.23). Catalysed by histidinol dehydrogenase: hisD (A0Z60_05570).
Step 10: L-Histidinal => L-Histidine. L-Histidinal + H2O + NAD+ <=> L-Histidine + NADH + H+ (R01163, EC 1.1.1.23). Catalysed by histidinol dehydrogenase: hisD.

Reaction sequence 4:
Step 1: Phosphoenolpyruvate + D-Erythrose 4-phosphate => 2-Dehydro-3-deoxy-D-arabino-heptonate 7-phosphate. Phosphoenolpyruvate + D-Erythrose 4-phosphate + H2O <=> 2-Dehydro-3-deoxy-D-arabino-heptonate 7-phosphate + Orthophosphate (R01826, EC 2.5.1.54). Catalysed by 3-deoxy-7-phosphoheptulonate synthase: A0Z60_03880.
Step 2: 2-Dehydro-3-deoxy-D-arabino-heptonate 7-phosphate => 3-Dehydroquinate. 2-Dehydro-3-deoxy-D-arabino-heptonate 7-phosphate <=> 3-Dehydroquinate + Orthophosphate (R03083, EC 4.2.3.4). Catalysed by 3-dehydroquinate synthase: A0Z60_02285.
Step 3: 3-Dehydroquinate => 3-Dehydroshikimate. 3-Dehydroquinate <=> 3-Dehydroshikimate + H2O (R03084, EC 4.2.1.10). Catalysed by 3-dehydroquinate dehydratase II: aroQ (A0Z60_00450).
Step 4: 3-Dehydroshikimate => Shikimate. Shikimate + NADP+ <=> 3-Dehydroshikimate + NADPH + H+ (R02413, EC 1.1.1.25). Catalysed by shikimate dehydrogenase: A0Z60_01255.
Step 5: Shikimate => Shikimate 3-phosphate. ATP + Shikimate <=> ADP + Shikimate 3-phosphate (R02412, EC 2.7.1.71). Catalysed by shikimate kinase: A0Z60_07845.
Step 6: Shikimate 3-phosphate => 5-O-(1-Carboxyvinyl)-3-phosphoshikimate. Phosphoenolpyruvate + Shikimate 3-phosphate <=> Orthophosphate + 5-O-(1-Carboxyvinyl)-3-phosphoshikimate (R03460, EC 2.5.1.19). Catalysed by 3-phosphoshikimate 1-carboxyvinyltransferase: aroA (A0Z60_04930).
Step 7: 5-O-(1-Carboxyvinyl)-3-phosphoshikimate => Chorismate. 5-O-(1-Carboxyvinyl)-3-phosphoshikimate <=> Chorismate + Orthophosphate (R01714, EC 4.2.3.5). Catalysed by chorismate synthase: aroC (A0Z60_03725).

Reaction sequence 5:
Step 1: Chorismate => Anthranilate. Chorismate + Ammonia <=> Anthranilate + Pyruvate + H2O (R00985, EC 4.1.3.27). Catalysed by anthranilate synthase component I: A0Z60_06725; anthranilate synthase/phosphoribosyltransferase: A0Z60_06720. Alternatively: Chorismate + L-Glutamine <=> Anthranilate + Pyruvate + L-Glutamate (R00986, EC 4.1.3.27). Catalysed by anthranilate synthase component I: A0Z60_06725; anthranilate synthase/phosphoribosyltransferase: A0Z60_06720.
Step 2: Anthranilate => N-(5-Phospho-D-ribosyl)anthranilate. N-(5-Phospho-D-ribosyl)anthranilate + Diphosphate <=> Anthranilate + 5-Phospho-alpha-D-ribose 1-diphosphate (R01073, EC 2.4.2.18). Catalysed by anthranilate synthase/phosphoribosyltransferase: A0Z60_06720.
Step 3: N-(5-Phospho-D-ribosyl)anthranilate <=> 1-(2-Carboxyphenylamino)-1-deoxy-D-ribulose 5-phosphate (R03509, EC 5.3.1.24). Catalysed by indole-3-glycerol phosphate synthase / phosphoribosylanthranilate isomerase: A0Z60_06715.
Step 4: 1-(2-Carboxyphenylamino)-1-deoxy-D-ribulose 5-phosphate => Indoleglycerol phosphate. 1-(2-Carboxyphenylamino)-1-deoxy-D-ribulose 5-phosphate <=> Indoleglycerol phosphate + CO2 + H2O (R03508, EC 4.1.1.48). Catalysed by indole-3-glycerol phosphate synthase: A0Z60_02385; indole-3-glycerol phosphate synthase / phosphoribosylanthranilate isomerase: A0Z60_06715.
Step 5: Indoleglycerol phosphate => L-Tryptophan. L-Serine + Indoleglycerol phosphate <=> L-Tryptophan + D-Glyceraldehyde 3-phosphate + H2O (R02722, EC 4.2.1.20). Catalysed by tryptophan synthase alpha chain: trpA (A0Z60_06735); tryptophan synthase beta chain: trpB (A0Z60_05200), trpB (A0Z60_06730).

Reaction sequence 6:
Step 1: L-Aspartate => 4-Phospho-L-aspartate. Reaction R00480 (A0Z60_06940), as in step 1 of reaction sequence 2.
Step 2: 4-Phospho-L-aspartate => L-Aspartate 4-semialdehyde. Reaction R02291 (A0Z60_02675), as in step 2 of reaction sequence 2.
Step 3: L-Aspartate 4-semialdehyde => L-Homoserine. L-Homoserine + NAD+ <=> L-Aspartate 4-semialdehyde + NADH + H+ (R01773, EC 1.1.1.3). Catalysed by homoserine dehydrogenase: A0Z60_01540. Alternatively: L-Homoserine + NADP+ <=> L-Aspartate 4-semialdehyde + NADPH + H+ (R01775, EC 1.1.1.3). Catalysed by homoserine dehydrogenase: A0Z60_01540.
Step 4: L-Homoserine => O-Phospho-L-homoserine. ATP + L-Homoserine <=> ADP + O-Phospho-L-homoserine (R01771, EC 2.7.1.39). Catalysed by homoserine kinase: A0Z60_06130.
Step 5: O-Phospho-L-homoserine => L-Threonine. O-Phospho-L-homoserine + H2O <=> L-Threonine + Orthophosphate (R01466, EC 4.2.3.1). Catalysed by threonine synthase: A0Z60_04860.

Reaction sequence 7:
Step 1: L-Glutamate => N-Acetyl-L-glutamate. Acetyl-CoA + L-Glutamate <=> CoA + N-Acetyl-L-glutamate (R00259, EC 2.3.1.1). Catalysed by amino-acid N-acetyltransferase: A0Z60_08190; glutamate N-acetyltransferase / amino-acid N-acetyltransferase: argJ (A0Z60_04550).
Step 2: N-Acetyl-L-glutamate => N-Acetyl-L-glutamate 5-phosphate. ATP + N-Acetyl-L-glutamate <=> ADP + N-Acetyl-L-glutamate 5-phosphate (R02649, EC 2.7.2.8). Catalysed by acetylglutamate kinase: argB (A0Z60_00945).
Step 3: N-Acetyl-L-glutamate 5-phosphate => N-Acetyl-L-glutamate 5-semialdehyde. N-Acetyl-L-glutamate 5-semialdehyde + Orthophosphate + NADP+ <=> N-Acetyl-L-glutamate 5-phosphate + NADPH + H+ (R03443, EC 1.2.1.38). Catalysed by N-acetyl-gamma-glutamyl-phosphate reductase: A0Z60_02985.
Step 4: N-Acetyl-L-glutamate 5-semialdehyde => N-Acetylornithine. N-Acetylornithine + 2-Oxoglutarate <=> N-Acetyl-L-glutamate 5-semialdehyde + L-Glutamate (R02283, EC 2.6.1.11). Catalysed by acetylornithine/N-succinyldiaminopimelate aminotransferase: A0Z60_06865.
Step 5: N-Acetylornithine => L-Ornithine. N-Acetylornithine + L-Glutamate <=> L-Ornithine + N-Acetyl-L-glutamate (R02282, EC 2.3.1.35). Catalysed by glutamate N-acetyltransferase / amino-acid N-acetyltransferase: argJ.

Reaction sequence 8:
Step 1: D-Fructose 6-phosphate + D-Glyceraldehyde 3-phosphate <=> D-Erythrose 4-phosphate + D-Xylulose 5-phosphate (R01067, EC 2.2.1.1). Catalysed by transketolase: tkt (A0Z60_05305).
Step 2: D-Erythrose 4-phosphate + D-Fructose 6-phosphate <=> Sedoheptulose 7-phosphate + D-Glyceraldehyde 3-phosphate. Sedoheptulose 7-phosphate + D-Glyceraldehyde 3-phosphate <=> D-Erythrose 4-phosphate + D-Fructose 6-phosphate (R08575, EC 2.2.1.2). Catalysed by transaldolase: A0Z60_04390.
Step 3: Sedoheptulose 7-phosphate + D-Glyceraldehyde 3-phosphate <=> D-Ribose 5-phosphate + D-Xylulose 5-phosphate (R01641, EC 2.2.1.1). Catalysed by transketolase: tkt.
Step 4: D-Xylulose 5-phosphate <=> D-Ribulose 5-phosphate. D-Ribulose 5-phosphate <=> D-Xylulose 5-phosphate (R01529, EC 5.1.3.1). Catalysed by ribulose-phosphate 3-epimerase: rpe (A0Z60_05675).
Step 5: D-Ribulose 5-phosphate <=> D-Ribose 5-phosphate. D-Ribose 5-phosphate <=> D-Ribulose 5-phosphate (R01056, EC 5.3.1.6). Catalysed by ribose 5-phosphate isomerase B: rpiB (A0Z60_04000).

Reaction sequence 9:
Step 1: Oxaloacetate + Acetyl-CoA => Citrate. Citrate + CoA <=> Acetyl-CoA + H2O + Oxaloacetate (R00351, EC 2.3.3.1). Catalysed by citrate synthase: A0Z60_03885.
Step 2: Citrate => Isocitrate. Citrate <=> cis-Aconitate + H2O (R01325, EC 4.2.1.3). Catalysed by aconitate hydratase 2 / 2-methylisocitrate dehydratase: acnB (A0Z60_02720). Then: Isocitrate <=> cis-Aconitate + H2O (R01900, EC 4.2.1.3). Catalysed by aconitate hydratase 2 / 2-methylisocitrate dehydratase: acnB. Alternatively: Citrate <=> Isocitrate (R01324, EC 4.2.1.3). Catalysed by aconitate hydratase 2 / 2-methylisocitrate dehydratase: acnB.
Step 3: Isocitrate => 2-Oxoglutarate. Isocitrate + NADP+ <=> Oxalosuccinate + NADPH + H+ (R01899, EC 1.1.1.42). Catalysed by isocitrate dehydrogenase: A0Z60_06515. Then: Oxalosuccinate <=> 2-Oxoglutarate + CO2 (R00268, EC 1.1.1.42). Catalysed by isocitrate dehydrogenase: A0Z60_06515. Alternatively: Isocitrate + NADP+ <=> 2-Oxoglutarate + CO2 + NADPH + H+ (R00267, EC 1.1.1.42). Catalysed by isocitrate dehydrogenase: A0Z60_06515.

Reaction sequence 10:
Step 1: L-Glutamate => L-Glutamyl 5-phosphate. ATP + L-Glutamate <=> ADP + L-Glutamyl 5-phosphate (R00239, EC 2.7.2.11). Catalysed by glutamate 5-kinase: proB (A0Z60_04760).
Step 2: L-Glutamyl 5-phosphate => L-Glutamate 5-semialdehyde. L-Glutamate 5-semialdehyde + Orthophosphate + NADP+ <=> L-Glutamyl 5-phosphate + NADPH + H+ (R03313, EC 1.2.1.41). Catalysed by glutamate-5-semialdehyde dehydrogenase: A0Z60_01360.
Step 3: L-Glutamate 5-semialdehyde => (S)-1-Pyrroline-5-carboxylate. L-Glutamate 5-semialdehyde <=> (S)-1-Pyrroline-5-carboxylate + H2O (R03314). Non-enzymatic.
Step 4: (S)-1-Pyrroline-5-carboxylate => L-Proline. L-Proline + NADP+ <=> (S)-1-Pyrroline-5-carboxylate + NADPH + H+ (R01251, EC 1.5.1.2). Catalysed by pyrroline-5-carboxylate reductase: A0Z60_01745.

Reaction sequence 11:
Step 1: Carbamoyl phosphate + L-Ornithine => L-Citrulline. Carbamoyl phosphate + L-Ornithine <=> Orthophosphate + L-Citrulline (R01398, EC 2.1.3.3). Catalysed by ornithine carbamoyltransferase: argF (A0Z60_02955).
Step 2: L-Citrulline + L-Aspartate => N-(L-Arginino)succinate. ATP + L-Citrulline + L-Aspartate <=> AMP + Diphosphate + N-(L-Arginino)succinate (R01954, EC 6.3.4.5). Catalysed by argininosuccinate synthase: A0Z60_00865.
Step 3: N-(L-Arginino)succinate => L-Arginine + Fumarate. N-(L-Arginino)succinate <=> Fumarate + L-Arginine (R01086, EC 4.3.2.1). Catalysed by argininosuccinate lyase: argH (A0Z60_03335).

Reaction sequence 12:
Step 1: L-Serine => O-Acetyl-L-serine. L-Serine + Acetyl-CoA <=> O-Acetyl-L-serine + CoA (R00586, EC 2.3.1.30). Catalysed by serine O-acetyltransferase: cysE (A0Z60_05315).
Step 2: O-Acetyl-L-serine + Hydrogen sulfide => L-Cysteine. O-Acetyl-L-serine + Hydrogen sulfide <=> L-Cysteine + Acetate (R00897, EC 2.5.1.47). Catalysed by cysteine synthase: cysK (A0Z60_02715).

Reaction sequence 13 (genes listed for only part of it):
Step 1: L-Aspartate => 4-Phospho-L-aspartate. Reaction R00480 (A0Z60_06940), as in step 1 of reaction sequence 2.
Step 2: 4-Phospho-L-aspartate => L-Aspartate 4-semialdehyde. Reaction R02291 (A0Z60_02675), as in step 2 of reaction sequence 2.
Step 3: L-Aspartate 4-semialdehyde => L-Homoserine. Reaction R01773 (A0Z60_01540), as in step 3 of reaction sequence 6. Alternatively: Reaction R01775 (A0Z60_01540), as in step 3 of reaction sequence 6.
Step 4: L-Homoserine => O-Succinyl-L-homoserine. Succinyl-CoA + L-Homoserine <=> CoA + O-Succinyl-L-homoserine (R01777, EC 2.3.1.46). Catalysed by homoserine O-succinyltransferase/O-acetyltransferase: metA (A0Z60_06210).
Step 5: O-Succinyl-L-homoserine => L-Cystathionine. Reaction R03260. No gene is listed for this step.
Step 6: From the product of step 3: L-Homoserine => O-Phospho-L-homoserine. Reaction R01771 (A0Z60_06130), as in step 4 of reaction sequence 6.
Step 7: O-Phospho-L-homoserine => L-Cystathionine. Reaction R13363. No gene is listed for this step.
Step 8: L-Cystathionine => L-Homocysteine. Reaction R01286. No gene is listed for this step.
Step 9: L-Homocysteine => L-Methionine. 5-Methyltetrahydrofolate + L-Homocysteine <=> Tetrahydrofolate + L-Methionine (R00946, EC 2.1.1.13). Catalysed by 5-methyltetrahydrofolate--homocysteine methyltransferase: A0Z60_02600. Alternatively: 5-Methyltetrahydropteroyltri-L-glutamate + L-Homocysteine <=> Tetrahydropteroyltri-L-glutamate + L-Methionine (R04405, EC 2.1.1.14). Catalysed by 5-methyltetrahydropteroyltriglutamate--homocysteine methyltransferase: metE (A0Z60_05730).

Reaction sequence 14 (genes listed for only part of it):
Step 1: Glycerone phosphate <=> D-Glyceraldehyde 3-phosphate. D-Glyceraldehyde 3-phosphate <=> Glycerone phosphate (R01015, EC 5.3.1.1). Catalysed by triosephosphate isomerase (TIM): A0Z60_08460.
Step 2: D-Glyceraldehyde 3-phosphate <=> 3-Phospho-D-glyceroyl phosphate. D-Glyceraldehyde 3-phosphate + Orthophosphate + NAD+ <=> 3-Phospho-D-glyceroyl phosphate + NADH + H+ (R01061, EC 1.2.1.12). Catalysed by glyceraldehyde 3-phosphate dehydrogenase (phosphorylating): gap (A0Z60_05790), gap (A0Z60_07125).
Step 3: 3-Phospho-D-glyceroyl phosphate <=> 3-Phospho-D-glycerate. ATP + 3-Phospho-D-glycerate <=> ADP + 3-Phospho-D-glyceroyl phosphate (R01512, EC 2.7.2.3). Catalysed by phosphoglycerate kinase: A0Z60_07715.
Step 4: 3-Phospho-D-glycerate <=> 2-Phospho-D-glycerate. 2-Phospho-D-glycerate <=> 3-Phospho-D-glycerate (R01518, EC 5.4.2.12). Catalysed by 2,3-bisphosphoglycerate-independent phosphoglycerate mutase: A0Z60_01620.
Step 5: 2-Phospho-D-glycerate <=> Phosphoenolpyruvate. 2-Phospho-D-glycerate <=> Phosphoenolpyruvate + H2O (R00658, EC 4.2.1.11). Catalysed by enolase 1/2/3: eno (A0Z60_07830).
Step 6: Phosphoenolpyruvate => Pyruvate. Reaction R00200. No gene is listed for this step.

Reaction sequence 15:
Step 1: Chorismate <=> Prephenate (R01715, EC 5.4.99.5). Catalysed by chorismate mutase / prephenate dehydratase: pheA (A0Z60_04190).
Step 2: Prephenate => 3-(4-Hydroxyphenyl)pyruvate. Prephenate + NAD+ <=> 3-(4-Hydroxyphenyl)pyruvate + CO2 + NADH + H+ (R01728, EC 1.3.1.12). Catalysed by prephenate dehydrogenase: A0Z60_00185.
Step 3: 3-(4-Hydroxyphenyl)pyruvate => L-Tyrosine. L-Tyrosine + 2-Oxoglutarate <=> 3-(4-Hydroxyphenyl)pyruvate + L-Glutamate (R00734, EC 2.6.1.1, 2.6.1.9). Catalysed by aspartate aminotransferase: A0Z60_04425; histidinol-phosphate aminotransferase: A0Z60_01855.

Reaction sequence 16 (genes listed for only part of it):
Step 1: Pyruvate => (R)-2-Methylmalate. Reaction R07399. No gene is listed for this step.
Step 2: (R)-2-Methylmalate => 2-Methylmaleate. (R)-2-Methylmalate <=> 2-Methylmaleate + H2O (R03896, EC 4.2.1.35). Catalysed by 3-isopropylmalate/(R)-2-methylmalate dehydratase large subunit: A0Z60_01920; 3-isopropylmalate/(R)-2-methylmalate dehydratase small subunit: A0Z60_06820.
Step 3: 2-Methylmaleate => D-erythro-3-Methylmalate. 2-Methylmaleate + H2O <=> D-erythro-3-Methylmalate (R03898, EC 4.2.1.35). Catalysed by 3-isopropylmalate/(R)-2-methylmalate dehydratase large subunit: A0Z60_01920; 3-isopropylmalate/(R)-2-methylmalate dehydratase small subunit: A0Z60_06820.
Step 4: D-erythro-3-Methylmalate => 2-Oxobutanoate. 2-Oxobutanoate + CO2 + NADH + H+ <=> D-erythro-3-Methylmalate + NAD+ (R00994, EC 1.1.1.85). Catalysed by 3-isopropylmalate dehydrogenase: leuB (A0Z60_06825).

Reaction sequence 17 (genes listed for only part of it):
Step 1: 3-Phospho-D-glycerate <=> 3-Phosphonooxypyruvate. 3-Phospho-D-glycerate + NAD+ <=> 3-Phosphonooxypyruvate + NADH + H+ (R01513, EC 1.1.1.95). Catalysed by D-3-phosphoglycerate dehydrogenase / 2-oxoglutarate reductase: A0Z60_04910.
Step 2: 3-Phosphonooxypyruvate <=> O-Phospho-L-serine. Reaction R04173. No gene is listed for this step.
Step 3: O-Phospho-L-serine => L-Serine. O-Phospho-L-serine + H2O <=> L-Serine + Orthophosphate (R00582, EC 3.1.3.3). Catalysed by phosphoserine phosphatase: serB (A0Z60_04385).

Further reactions:
  L-Threonine => 2-Oxobutanoate. L-Threonine <=> 2-Oxobutanoate + Ammonia (R00996, EC 4.3.1.19). Catalysed by threonine dehydratase: A0Z60_01480.
  L-Methionine => S-Adenosyl-L-methionine. Orthophosphate + Diphosphate + S-Adenosyl-L-methionine <=> ATP + L-Methionine + H2O (R00177, EC 2.5.1.6). Catalysed by S-adenosylmethionine synthetase: A0Z60_08295.
  S-Ribosyl-L-homocysteine => L-Homocysteine. S-Ribosyl-L-homocysteine <=> (S)-4,5-Dihydroxypentane-2,3-dione + L-Homocysteine (R01291, EC 4.4.1.21). Catalysed by S-ribosylhomocysteine lyase: luxS (A0Z60_07315).
  D-Fructose 1,6-bisphosphate <=> D-Glyceraldehyde 3-phosphate. D-Fructose 1,6-bisphosphate <=> Glycerone phosphate + D-Glyceraldehyde 3-phosphate (R01068, EC 4.1.2.13). Catalysed by fructose-bisphosphate aldolase, class II: A0Z60_04050.
  Prephenate => Phenylpyruvate. Prephenate <=> Phenylpyruvate + H2O + CO2 (R01373, EC 4.2.1.51). Catalysed by chorismate mutase / prephenate dehydratase: pheA.
  Phenylpyruvate => L-Phenylalanine. L-Phenylalanine + 2-Oxoglutarate <=> Phenylpyruvate + L-Glutamate (R00694, EC 2.6.1.1, 2.6.1.9). Catalysed by aspartate aminotransferase: A0Z60_04425; histidinol-phosphate aminotransferase: A0Z60_01855.
  L-Arogenate => L-Phenylalanine. L-Arogenate <=> L-Phenylalanine + H2O + CO2 (R00691, EC 4.2.1.51). Catalysed by chorismate mutase / prephenate dehydratase: pheA.
  D-Ribose 5-phosphate => 5-Phospho-alpha-D-ribose 1-diphosphate. ATP + D-Ribose 5-phosphate <=> AMP + 5-Phospho-alpha-D-ribose 1-diphosphate (R01049, EC 2.7.6.1). Catalysed by ribose-phosphate pyrophosphokinase: A0Z60_04815.
  Pyruvate => Oxaloacetate. ATP + Pyruvate + HCO3- <=> ADP + Orthophosphate + Oxaloacetate (R00344, EC 6.4.1.1). Catalysed by pyruvate carboxylase subunit A: A0Z60_02240; pyruvate carboxylase subunit B: oadA (A0Z60_02225).
  3-Methyl-2-oxobutanoic acid => alpha-Isopropylmalate. alpha-Isopropylmalate + CoA <=> Acetyl-CoA + 3-Methyl-2-oxobutanoic acid + H2O (R01213, EC 2.3.3.13). Catalysed by 2-isopropylmalate synthase: A0Z60_08375.
  alpha-Isopropylmalate => (2R,3S)-3-Isopropylmalate. (2R,3S)-3-Isopropylmalate <=> alpha-Isopropylmalate (R10170, EC 4.2.1.33). Catalysed by 3-isopropylmalate/(R)-2-methylmalate dehydratase large subunit: A0Z60_01920; 3-isopropylmalate/(R)-2-methylmalate dehydratase small subunit: A0Z60_06820.
  (2R,3S)-3-Isopropylmalate => 4-Methyl-2-oxopentanoate. (2R,3S)-3-Isopropylmalate + NAD+ <=> 4-Methyl-2-oxopentanoate + CO2 + NADH + H+ (R10052, EC 1.1.1.85). Catalysed by 3-isopropylmalate dehydrogenase: leuB.
  L-Aspartate <=> Oxaloacetate. L-Aspartate + 2-Oxoglutarate <=> Oxaloacetate + L-Glutamate (R00355, EC 2.6.1.1). Catalysed by aspartate aminotransferase: A0Z60_04425.
  L-Aspartate => L-Asparagine. ATP + L-Aspartate + L-Glutamine + H2O <=> AMP + Diphosphate + L-Asparagine + L-Glutamate (R00578, EC 6.3.5.4). Catalysed by asparagine synthase (glutamine-hydrolysing): asnB (A0Z60_00835), asnB (A0Z60_07540).
  L-Glutamate => L-Glutamine. ATP + L-Glutamate + Ammonia <=> ADP + Orthophosphate + L-Glutamine (R00253, EC 6.3.1.2). Catalysed by glutamine synthetase: glnA (A0Z60_04160).
  Glycine <=> L-Serine. 5,10-Methylenetetrahydrofolate + Glycine + H2O <=> Tetrahydrofolate + L-Serine (R00945, EC 2.1.2.1). Catalysed by glycine hydroxymethyltransferase: A0Z60_04615.
  L-Serine => Pyruvate. L-Serine <=> Pyruvate + Ammonia (R00220, EC 4.3.1.19). Catalysed by threonine dehydratase: A0Z60_01480.
  (S)-1-Pyrroline-5-carboxylate => L-Proline. L-Proline + NAD+ <=> (S)-1-Pyrroline-5-carboxylate + NADH + H+ (R01248, EC 1.5.1.2). Catalysed by pyrroline-5-carboxylate reductase: A0Z60_01745.
  O-Phospho-L-serine => L-Cysteine. O-Phospho-L-serine + Hydrogen sulfide <=> L-Cysteine + Orthophosphate (R07274, EC 2.5.1.47). Catalysed by cysteine synthase: cysK.
  L-Histidinol => L-Histidine. L-Histidinol + 2 NAD+ + H2O <=> L-Histidine + 2 NADH + 2 H+ (R01158, EC 1.1.1.23). Catalysed by histidinol dehydrogenase: hisD.
  L-Leucine <=> 4-Methyl-2-oxopentanoate. L-Leucine + 2-Oxoglutarate <=> 4-Methyl-2-oxopentanoate + L-Glutamate (R01090, EC 2.6.1.42). Catalysed by branched-chain amino acid aminotransferase: A0Z60_05520.

The pathway described above: Biosynthesis of amino acids - Helicobacter winghamensis
KEGG pathway hwi01230
Class: Pathway map

This map presents a modular architecture of the biosynthesis pathways of twenty amino acids, which may be viewed as consisting of the core part and its extensions. The core part is the KEGG module for conversion of three-carbon compounds from glyceraldehyde-3P to pyruvate, together with the pathways around serine and glycine. This KEGG module is the most conserved one in the KEGG MODULE database and is found in almost all the completely sequenced genomes. The extensions are the pathways containing the reaction modules RM001, RM033, RM032, and RM002 for biosynthesis of branched-chain amino acids (left) and basic amino acids (bottom), and the pathways for biosynthesis of histidine and aromatic amino acids (top right). It is interesting to note that the so-called essential amino acids that cannot be synthesized in human and other organisms generally appear in these extensions. Furthermore, the bottom extension of basic amino acids appears to be most divergent containing multiple pathways for lysine biosynthesis and multiple gene sets for arginine biosynthesis.

Modules complete in this genome:
  Valine/isoleucine biosynthesis, pyruvate => valine / 2-oxobutanoate => isoleucine (M00019)
  Cysteine biosynthesis, serine => cysteine (M00021)
  Shikimate pathway, phosphoenolpyruvate + erythrose-4P => chorismate (M00022)
  Tryptophan biosynthesis, chorismate => tryptophan (M00023)
  Histidine biosynthesis, PRPP => histidine (M00026)
  Ornithine biosynthesis, glutamate => ornithine (M00028)
  Citrate cycle, first carbon oxidation, oxaloacetate => 2-oxoglutarate (M00010)
  PRPP biosynthesis, ribose-5P => PRPP (M00005)
  Pentose phosphate pathway, non-oxidative phase, fructose-6P => ribose-5P (M00007)
  Proline biosynthesis, glutamate => proline (M00015)
  Lysine biosynthesis, succinyl-DAP pathway, aspartate => lysine (M00016)
  Threonine biosynthesis, aspartate => homoserine => threonine (M00018)
  Isoleucine biosynthesis, threonine => 2-oxobutanoate => isoleucine (M00570)
  Leucine biosynthesis, 2-oxoisovalerate => 2-oxoisocaproate (M00432)
  Arginine biosynthesis, ornithine => arginine (M00844)
